One subsystem of L_lactis_3A (DriesClose/Validation-PaRMMoSaHN), a genome-scale metabolic model of an organism or community that the file does not name: 7 reactions and 4 genes.

1. alpha,alpha-Trehalose:orthophosphate beta-D-glucosyltransferase, EC 2.4.1.64
   Phosphate + TRHL -> D-Glucose + beta-D-Glucose 1-phosphate  (cytosol)
   Genes: EABAIN_02355 or EABAIN_09045

2. ATP:D-glucose 6-phosphotransferase, EC 2.7.1.1, 2.7.1.2
   D-Glucose + ATP -> H+ + ADP + D-glucose-6-phosphate  (cytosol)
   Genes: EABAIN_11245

3. beta-D-Glucose 1-phosphate 1,6-phosphomutase, EC 5.4.2.6
   beta-D-Glucose 1-phosphate <-> beta-D-Glucose 6-phosphate  (cytosol)
   Genes: EABAIN_02360

4. alpha,alpha-Trehalose:orthophosphate beta-D-glucosyltransferase, EC 2.4.1.64
   Phosphate + TRHL -> beta-D-Glucose + beta-D-Glucose 1-phosphate  (cytosol)
   Genes: EABAIN_02355 or EABAIN_09045

5. ATP:beta-D-glucose 6-phosphotransferase, EC 2.7.1.1, 2.7.1.2
   beta-D-Glucose + ATP -> H+ + ADP + beta-D-Glucose 6-phosphate  (cytosol)
   Genes: EABAIN_11245

6. alpha,alpha-Trehalose:orthophosphate beta-D-glucosyltransferase, EC 2.4.1.64
   Phosphate + TRHL -> beta-D-Glucose 1-phosphate + ALPHA-D-GLUCOSE  (cytosol)
   Genes: EABAIN_02355 or EABAIN_09045

7. ATP:alpha-D-glucose 6-phosphotransferase, EC 2.7.1.1, 2.7.1.2
   ATP + ALPHA-D-GLUCOSE -> H+ + ADP + 6-O-phosphonato-alpha-D-glucopyranose  (cytosol)
   Genes: EABAIN_11245

Genes: EABAIN_11245, EABAIN_02355, EABAIN_09045, EABAIN_02360

Subsystem: trehalose degradation IV